One subsystem of SRR9205666.asm1 (Gibbons-Lab/2021_microbiome_course_data), a genome-scale metabolic model of an organism or community that the file does not name: 52 reactions and 10 genes.
The model file names no subsystems; reactions are grouped by the subsystem or pathway that their identifiers have in BiGG, VMH, KEGG or MetaCyc, so a group may be only a fragment of its pathway.

- 1,4-alpha-D-glucan [extracellular space] => 1,4-alpha-D-glucan [periplasm]. 1,4-alpha-D-glucan transport via diffusion (extracellular to periplasm) irreversible (EC 2.4.1.161), no gene assigned.
- 2,5-diketo-D-gluconate [extracellular space] <=> 2,5-diketo-D-gluconate [periplasm]. 2 5 diketo D gluconate transport via diffusion  extracellular to periplasm, no gene assigned.
- 2-Dehydro-D-gluconate [extracellular space] <=> 2-Dehydro-D-gluconate [periplasm]. Ketogluconate transport via diffusion  extracellular to periplasm, no gene assigned.
- 3-Methylbutanoic acid [extracellular space] <=> 3-Methylbutanoic acid [periplasm]. 3-methylbutanoic acid transport via diffusion (extracellular to periplasm), encoded by k141_94_80.
- 4-Hydroxybenzaldehyde [extracellular space] <=> 4-Hydroxybenzaldehyde [periplasm]. 4-hydroxybenzaldehyde transport via diffusion (extracellular to periplasm), encoded by k141_94_80.
- 4-Hydroxybenzoate [extracellular space] <=> 4-Hydroxybenzoate [periplasm]. 4-Hydroxybenzoate transport (extracellular), encoded by k141_94_80.
- 4 Oxopentanoate [extracellular space] <=> 4 Oxopentanoate [periplasm]. 4 Oxopentanoate transport via diffusion, no gene assigned.
- Ampicillin [extracellular space] <=> Ampicillin [periplasm]. Ampicilin transport  extracellular, no gene assigned.
- Arsenate [extracellular space] <=> Arsenate [periplasm]. Arsenate transporter (extracellular to periplasm), encoded by k141_94_80.
- Benzoate [extracellular space] <=> Benzoate [periplasm]. Benzoate transport via diffusion (extracellular to periplasm), encoded by k141_94_80.
- Chloramphenicol [periplasm] + H+ [periplasm] => Chloramphenicol [extracellular space] + H+ [cytosol]. Chloramphenicol transport via TolC system, encoded by k141_23_53 or (k141_42_23 and k141_62_14) or (k141_51_32 and k141_62_14) or (k141_42_22 and k141_42_23 and k141_62_14).
- Carbon monoxide [extracellular space] <=> Carbon monoxide [periplasm]. Co transport via diffusion (extracellular to periplasm), spontaneous (no gene).
- Chromate [extracellular space] <=> Chromate [periplasm]. Cromate transport via diffusion (extracellular to periplasm), encoded by k141_94_80.
- Deoxyadenosine [extracellular space] <=> Deoxyadenosine [periplasm]. Deoxyadenosine transport via diffusion (extracellular to periplasm), no gene assigned.
- Deoxycytidine [extracellular space] <=> Deoxycytidine [periplasm]. Deoxycytidine transport via diffusion (extracellular to periplasm), no gene assigned.
- Doxorubicin [periplasm] + H+ [periplasm] => Doxorubicin [extracellular space] + H+ [cytosol]. Doxorubicin transport via TolC system, encoded by (k141_42_23 and k141_62_14) or (k141_51_32 and k141_62_14).
- Deoxyuridine [extracellular space] <=> Deoxyuridine [periplasm]. Deoxyuridine transport via diffusion (extracellular to periplasm), no gene assigned.
- Fe(III)dicitrate [extracellular space] + H+ [periplasm] => Fe(III)dicitrate [periplasm] + H+ [cytosol]. Ferric-dicitrate transport via ton system (extracellular), encoded by k141_105_10.
- Fe-enterobactin [extracellular space] + H+ [periplasm] => Fe-enterobactin [periplasm] + H+ [cytosol]. Fe-enterobactin transport via ton system (extracellular), encoded by k141_102_6.
- Fusidic acid [periplasm] + H+ [periplasm] => Fusidic acid [extracellular space] + H+ [cytosol]. Fusidic acid transport via TolC system, encoded by (k141_42_23 and k141_62_14) or (k141_51_32 and k141_62_14).
- Guanine [extracellular space] <=> Guanine [periplasm]. Guanine transport via diffusion (extracellular to periplasm), encoded by k141_94_80.
- Heptanoate [extracellular space] => Heptanoate [periplasm]. Heptanoate transport via diffusion  extracellular to periplasm, no gene assigned.
- Indole 3 acetate [periplasm] <=> Indole 3 acetate [extracellular space]. Indole 3 acetate transport  exterior, no gene assigned.
- Inosine [extracellular space] <=> Inosine [periplasm]. Inosine transport via diffusion (extracellular to periplasm), no gene assigned.
- Maltose [extracellular space] => Maltose [periplasm]. MaltoseMaltotriose transport via diffusion (extracellular to periplasm) irreversible, no gene assigned.
- 1-O-methyl-Beta-D-glucuronate [extracellular space] <=> 1-O-methyl-Beta-D-glucuronate [periplasm]. 1-O-methyl-Beta-D-glucuronate via diffusion (extracellular), no gene assigned.
- M-Xylene [extracellular space] <=> M-Xylene [periplasm]. M xylene  outer membrane porin transport, no gene assigned.
- Nitrogen [extracellular space] <=> Nitrogen [periplasm]. Nitrogen exchange, diffusion (extra-organism to periplasm), encoded by k141_94_80.
- Oxalate [extracellular space] <=> Oxalate [periplasm]. Oxalate:Formate antiporter (extracellular to periplasm), encoded by k141_94_80.
- Phenylethyl alcohol [extracellular space] <=> Phenylethyl alcohol [periplasm]. Phenylethanol transport difusion, no gene assigned.
- 7 Phenylheptanoic acid [extracellular space] => 7 Phenylheptanoic acid [periplasm]. 7 Phenylheptanoic acid transport via diffusion  extracellular to periplasm, no gene assigned.
- 6 Phenylhexanoic acid [extracellular space] => 6 Phenylhexanoic acid [periplasm]. 6 Phenylhexanoic transport via diffusion  extracellular to periplasm, no gene assigned.
- 8 Phenyloctanoic acid [extracellular space] => 8 Phenyloctanoic acid [periplasm]. 8 Phenyloctanoic acid transport via diffusion  extracellular to periplasm, no gene assigned.
- 5 phenylvaleric acid [extracellular space] => 5 phenylvaleric acid [periplasm]. 5 Phenylvaleric acid transport via diffusion  extracellular to periplasm, no gene assigned.
- 1-Propanol [extracellular space] <=> 1-Propanol [periplasm]. Propanol transport via diffusion (extracellular to periplasm), encoded by k141_94_80.
- Pentanoate [extracellular space] <=> Pentanoate [periplasm]. Pentanoate transport via diffusion (extracellular to periplasm), encoded by k141_94_80.
- P-methyltoluene [extracellular space] <=> P-methyltoluene [periplasm]. P xylene  outer membrane porin transport, no gene assigned.
- 3 Hydroxypentanoic acid [periplasm] <=> 3 Hydroxypentanoic acid [extracellular space]. R 3 Hydroxy acid transport diffusion C50  extracellular to periplasm, no gene assigned.
- 3 hydroxyheptanoic acid [periplasm] <=> 3 hydroxyheptanoic acid [extracellular space]. R 3 Hydroxy acid transport diffusion C70  extracellular to periplasm, no gene assigned.
- 3 Hydroxy 5 phenylpentanoic acic [periplasm] <=> 3 Hydroxy 5 phenylpentanoic acic [extracellular space]. R 3 Hydroxyphenyl acid transport diffusion C50  extracellularperiplasm, no gene assigned.
- 3 Hydroxy 6 phenylhexanoic acid [periplasm] <=> 3 Hydroxy 6 phenylhexanoic acid [extracellular space]. R 3 Hydroxyphenyl acid transport diffusion C60  extracellularperiplasm, no gene assigned.
- 3 Hydroxy 7 phenylheptanoic acid [periplasm] <=> 3 Hydroxy 7 phenylheptanoic acid [extracellular space]. R 3 Hydroxyphenyl acid transport diffusion C70  extracellularperiplasm, no gene assigned.
- 3 Hydroxy 8 phenyloctanoic acid [periplasm] <=> 3 Hydroxy 8 phenyloctanoic acid [extracellular space]. R 3 Hydroxyphenyl acid transport diffusion C80  extracellularperiplasm, no gene assigned.
- H+ [periplasm] + Salmochelin-S4-Fe-III [extracellular space] => H+ [cytosol] + Salmochelin-S4-Fe-III [periplasm]. Salmochelin S4 Fe III transport via ton system extracellular, encoded by k141_102_6 or k141_94_68.
- H+ [periplasm] + Siroheme [extracellular space] => H+ [cytosol] + Siroheme [periplasm]. Siroheme ton dependend transport system  extracellular to periplasm, encoded by k141_23_3.
- 2 4 6 Trinitrotoluene [extracellular space] => 2 4 6 Trinitrotoluene [periplasm]. Trinitrotoluene transport via diffusion  extracellular to periplasm  irreversible, no gene assigned.
- Toluene [extracellular space] <=> Toluene [periplasm]. Toluene  outer membrane porin transport, encoded by k141_94_80.
- H+ [periplasm] + Tetracycline [periplasm] => H+ [cytosol] + Tetracycline [extracellular space]. Tetracycline transport via TolC system, encoded by k141_23_53 or (k141_42_23 and k141_62_14) or (k141_51_32 and k141_62_14) or (k141_42_22 and k141_42_23 and k141_62_14).
- Novobiocin [extracellular space] <=> Novobiocin [periplasm]. Novobiocin transport via diffusion (extracellular to periplasm), spontaneous (no gene).
- H+ [periplasm] + Novobiocin [periplasm] => H+ [cytosol] + Novobiocin [extracellular space]. Novobiocin transport via TolC system, encoded by (k141_42_23 and k141_62_14) or (k141_51_32 and k141_62_14).
- Protoheme [periplasm] => Protoheme [extracellular space]. Protoheme transport irreversible out via diffusion (periplasm to extracellular), no gene assigned.
- H+ [periplasm] + Protoheme [extracellular space] => H+ [cytosol] + Protoheme [periplasm]. Heme ton dependend transport system  extracellular to periplasm, encoded by k141_23_3.

Genes: k141_94_80, k141_23_53, k141_42_23, k141_62_14, k141_51_32, k141_42_22, k141_105_10, k141_102_6, k141_23_3, k141_94_68

Subsystem: Transport, Outer Membrane